# Biosynthesis of cofactors - Chroococcidiopsis thermalis (part 1 of 2)
KEGG pathway cthe01240
Organism: Chroococcidiopsis thermalis (Prokaryotes > Bacteria > Cyanobacteriota > Chroococcidiopsis)
Projected from a reference pathway through KEGG orthologs, so not all of it need apply to this organism.
Class: Pathway map

## Heme biosynthesis, plants and bacteria, glutamate => heme (module M00121, complete in this genome)
(1) L-Glutamate => L-Glutamyl-tRNA(Glu). tRNA(Glu) + L-Glutamate + ATP <=> L-Glutamyl-tRNA(Glu) + Diphosphate + AMP (R05578, EC 6.1.1.17). Catalysed by glutamyl-tRNA synthetase: Chro_4361.
(2) L-Glutamyl-tRNA(Glu) => (S)-4-Amino-5-oxopentanoate. L-Glutamyl-tRNA(Glu) + NADPH + H+ <=> (S)-4-Amino-5-oxopentanoate + tRNA(Glu) + NADP+ (R04109, EC 1.2.1.70). Catalysed by glutamyl-tRNA reductase: Chro_5406.
(3) (S)-4-Amino-5-oxopentanoate => 5-Aminolevulinate. 5-Aminolevulinate <=> (S)-4-Amino-5-oxopentanoate (R02272, EC 5.4.3.8). Catalysed by glutamate-1-semialdehyde 2,1-aminomutase: Chro_0279, Chro_3731.
(4) 5-Aminolevulinate => Porphobilinogen. 2 5-Aminolevulinate <=> Porphobilinogen + 2 H2O (R00036, EC 4.2.1.24). Catalysed by porphobilinogen synthase: Chro_0407.
(5) Porphobilinogen => Hydroxymethylbilane. 4 Porphobilinogen + H2O <=> Hydroxymethylbilane + 4 Ammonia (R00084, EC 2.5.1.61). Catalysed by hydroxymethylbilane synthase: Chro_3006.
(6) Hydroxymethylbilane => Uroporphyrinogen III. Hydroxymethylbilane <=> Uroporphyrinogen III + H2O (R03165, EC 4.2.1.75). Catalysed by uroporphyrinogen III methyltransferase / synthase: Chro_2902.
(7) Uroporphyrinogen III => Coproporphyrinogen III. Uroporphyrinogen III <=> Coproporphyrinogen III + 4 CO2 (R03197, EC 4.1.1.37). Catalysed by uroporphyrinogen decarboxylase: Chro_2939.
(8) Coproporphyrinogen III => Protoporphyrinogen IX. Coproporphyrinogen III + Oxygen <=> Protoporphyrinogen IX + 2 CO2 + 2 H2O (R03220, EC 1.3.3.3). Catalysed by coproporphyrinogen III oxidase: Chro_5212.
(9) Protoporphyrinogen IX => Protoporphyrin. Protoporphyrinogen IX + 3 Acceptor <=> Protoporphyrin + 3 Reduced acceptor (R12605, EC 1.3.99.-). Catalysed by protoporphyrinogen IX oxidase: Chro_3506, Chro_4338.
(10) Protoporphyrin => Heme. Protoporphyrin + Fe2+ <=> Heme + 2 H+ (R00310, EC 4.98.1.1). Catalysed by protoporphyrin/coproporphyrin ferrochelatase: Chro_2904, Chro_4773.

## Pyrimidine ribonucleotide biosynthesis, UMP => UDP/UTP,CDP/CTP (module M00052, complete in this genome)
(1) UMP <=> UDP. ATP + UMP <=> ADP + UDP (R00158, EC 2.7.4.22). Catalysed by uridylate kinase: Chro_5256.
(2) UDP <=> UTP. ATP + UDP <=> ADP + UTP (R00156, EC 2.7.4.6). Catalysed by nucleoside-diphosphate kinase: Chro_2978.
(3) UTP => CTP. ATP + UTP + Ammonia <=> ADP + Orthophosphate + CTP (R00571, EC 6.3.4.2). Catalysed by CTP synthase: Chro_4710. Alternatively: ATP + UTP + L-Glutamine + H2O <=> ADP + Orthophosphate + CTP + L-Glutamate (R00573, EC 6.3.4.2). Catalysed by CTP synthase: Chro_4710.
(4) CTP <=> CDP. ATP + CDP <=> ADP + CTP (R00570, EC 2.7.4.6). Catalysed by nucleoside-diphosphate kinase: Chro_2978.

## NAD biosynthesis, aspartate => quinolinate => NAD (module M00115, complete in this genome)
(1) L-Aspartate => Iminoaspartate. L-Aspartate + Oxygen <=> Iminoaspartate + Hydrogen peroxide (R00481, EC 1.4.3.16). Catalysed by L-aspartate oxidase: Chro_3497.
(2) Iminoaspartate => Quinolinate. Quinolinate + 2 H2O + Orthophosphate <=> Iminoaspartate + Glycerone phosphate (R04292, EC 2.5.1.72). Catalysed by quinolinate synthase: Chro_5492.
(3) Quinolinate => Nicotinate D-ribonucleotide. Nicotinate D-ribonucleotide + Diphosphate + CO2 <=> Quinolinate + 5-Phospho-alpha-D-ribose 1-diphosphate (R03348, EC 2.4.2.19). Catalysed by nicotinate-nucleotide pyrophosphorylase (carboxylating): Chro_5597.
(4) Nicotinate D-ribonucleotide => Deamino-NAD+. ATP + Nicotinate D-ribonucleotide <=> Diphosphate + Deamino-NAD+ (R03005, EC 2.7.7.18). Catalysed by nicotinate-nucleotide adenylyltransferase: Chro_0045, Chro_4725.
(5) Deamino-NAD+ => NAD+. ATP + Deamino-NAD+ + L-Glutamine + H2O <=> AMP + Diphosphate + NAD+ + L-Glutamate (R00257, EC 6.3.5.1). Catalysed by NAD+ synthase (glutamine-hydrolysing): Chro_0041.

## Pantothenate biosynthesis, valine/L-aspartate => pantothenate (module M00119, complete in this genome)
(1) L-Valine <=> 3-Methyl-2-oxobutanoic acid. L-Valine + 2-Oxoglutarate <=> 3-Methyl-2-oxobutanoic acid + L-Glutamate (R01214, EC 2.6.1.42). Catalysed by branched-chain amino acid aminotransferase: Chro_0093.
(2) 3-Methyl-2-oxobutanoic acid => 2-Dehydropantoate. 5,10-Methylenetetrahydrofolate + 3-Methyl-2-oxobutanoic acid + H2O <=> Tetrahydrofolate + 2-Dehydropantoate (R01226, EC 2.1.2.11). Catalysed by 3-methyl-2-oxobutanoate hydroxymethyltransferase: Chro_5312.
(3) 2-Dehydropantoate => (R)-Pantoate. (R)-Pantoate + NADP+ <=> 2-Dehydropantoate + NADPH + H+ (R02472, EC 1.1.1.169). Catalysed by 2-dehydropantoate 2-reductase: Chro_3077.
(4) New starting compound: L-Aspartate => beta-Alanine. L-Aspartate <=> beta-Alanine + CO2 (R00489, EC 4.1.1.11). Catalysed by aspartate 1-decarboxylase: Chro_2806.
(5) (R)-Pantoate + beta-Alanine => Pantothenate. ATP + (R)-Pantoate + beta-Alanine <=> AMP + Diphosphate + Pantothenate (R02473, EC 6.3.2.1). Catalysed by pantoate ligase / CMP/dCMP kinase: Chro_5518.

## Coenzyme A biosynthesis, pantothenate => CoA (module M00120, complete in this genome)
(1) Pantothenate => D-4'-Phosphopantothenate. ATP + Pantothenate <=> ADP + D-4'-Phosphopantothenate (R03018, EC 2.7.1.33). Catalysed by type III pantothenate kinase: Chro_2764.
(2) D-4'-Phosphopantothenate => (R)-4'-Phosphopantothenoyl-L-cysteine. CTP + D-4'-Phosphopantothenate + L-Cysteine <=> CMP + Diphosphate + (R)-4'-Phosphopantothenoyl-L-cysteine (R04231, EC 6.3.2.5). Catalysed by phosphopantothenoylcysteine decarboxylase / phosphopantothenate---cysteine ligase: Chro_2985.
(3) (R)-4'-Phosphopantothenoyl-L-cysteine => Pantetheine 4'-phosphate. (R)-4'-Phosphopantothenoyl-L-cysteine <=> Pantetheine 4'-phosphate + CO2 (R03269, EC 4.1.1.36). Catalysed by phosphopantothenoylcysteine decarboxylase / phosphopantothenate---cysteine ligase: Chro_2985.
(4) Pantetheine 4'-phosphate => Dephospho-CoA. ATP + Pantetheine 4'-phosphate <=> Diphosphate + Dephospho-CoA (R03035, EC 2.7.7.3). Catalysed by pantetheine-phosphate adenylyltransferase: Chro_4395.
(5) Dephospho-CoA => CoA. ATP + Dephospho-CoA <=> ADP + CoA (R00130, EC 2.7.1.24). Catalysed by dephospho-CoA kinase: Chro_2901.

## Biotin biosynthesis, pimeloyl-ACP/CoA => biotin (module M00123, complete in this genome)
(1) Pimeloyl-[acyl-carrier protein] => 8-Amino-7-oxononanoate. Pimeloyl-[acyl-carrier protein] + L-Alanine <=> 8-Amino-7-oxononanoate + Acyl-carrier protein + CO2 (R10124, EC 2.3.1.47). Catalysed by 8-amino-7-oxononanoate synthase: Chro_3168.
(2) New starting compound: Pimeloyl-CoA => 8-Amino-7-oxononanoate. Pimeloyl-CoA + L-Alanine <=> 8-Amino-7-oxononanoate + CoA + CO2 (R03210, EC 2.3.1.47). Catalysed by 8-amino-7-oxononanoate synthase: Chro_3168.
(3) 8-Amino-7-oxononanoate => 7,8-Diaminononanoate. S-Adenosyl-L-methionine + 8-Amino-7-oxononanoate <=> S-Adenosyl-4-methylthio-2-oxobutanoate + 7,8-Diaminononanoate (R03231, EC 2.6.1.62). Catalysed by adenosylmethionine---8-amino-7-oxononanoate aminotransferase: Chro_2432.
(4) 7,8-Diaminononanoate => Dethiobiotin. ATP + 7,8-Diaminononanoate + CO2 <=> ADP + Orthophosphate + Dethiobiotin (R03182, EC 6.3.3.3). Catalysed by dethiobiotin synthetase: Chro_0506.
(5) Dethiobiotin => Biotin. Dethiobiotin + Sulfur donor + 2 S-Adenosyl-L-methionine + 2 e- + 2 H+ <=> Biotin + 2 L-Methionine + 2 5'-Deoxyadenosine (R01078, EC 2.8.1.6). Catalysed by biotin synthase: Chro_2431.

## Molybdenum cofactor biosynthesis, GTP => molybdenum cofactor (module M00880, complete in this genome)
(1) GTP => (8S)-3',8-Cyclo-7,8-dihydroguanosine 5'-triphosphate. GTP + S-Adenosyl-L-methionine + Reduced acceptor <=> (8S)-3',8-Cyclo-7,8-dihydroguanosine 5'-triphosphate + 5'-Deoxyadenosine + L-Methionine + Acceptor (R09394, EC 4.1.99.22). Catalysed by GTP 3',8-cyclase: Chro_5424.
(2) (8S)-3',8-Cyclo-7,8-dihydroguanosine 5'-triphosphate => Precursor Z. (8S)-3',8-Cyclo-7,8-dihydroguanosine 5'-triphosphate + H2O <=> Precursor Z + Diphosphate (R11372, EC 4.6.1.17). Catalysed by cyclic pyranopterin monophosphate synthase: Chro_2531.
(3) Precursor Z => Molybdopterin. Precursor Z + 2 Thiocarboxy-[sulfur-carrier protein] <=> Molybdopterin + 2 Sulfur-carrier protein (R09395, EC 2.8.1.12). Catalysed by molybdopterin synthase catalytic subunit: Chro_5473.
(4) Molybdopterin => Adenylated molybdopterin. ATP + Molybdopterin <=> Diphosphate + Adenylated molybdopterin (R09726, EC 2.7.7.75). Catalysed by molybdopterin adenylyltransferase: Chro_4158.
(5) Adenylated molybdopterin => Molybdoenzyme molybdenum cofactor. Adenylated molybdopterin + Molybdate <=> Molybdoenzyme molybdenum cofactor + AMP + H2O (R09735, EC 2.10.1.1). Catalysed by molybdopterin molybdotransferase: Chro_2090.

## Adenine ribonucleotide biosynthesis, IMP => ADP,ATP (module M00049, complete in this genome)
(1) IMP => N6-(1,2-Dicarboxyethyl)-AMP. GTP + IMP + L-Aspartate <=> GDP + Orthophosphate + N6-(1,2-Dicarboxyethyl)-AMP (R01135, EC 6.3.4.4). Catalysed by adenylosuccinate synthase: Chro_4933.
(2) N6-(1,2-Dicarboxyethyl)-AMP => AMP. N6-(1,2-Dicarboxyethyl)-AMP <=> Fumarate + AMP (R01083, EC 4.3.2.2). Catalysed by adenylosuccinate lyase: Chro_0548.
(3) AMP => ADP. ATP + AMP <=> 2 ADP (R00127, EC 2.7.4.3). Catalysed by adenylate kinase: Chro_0177.
(4) ADP => ATP. ATP + NDP <=> ADP + Nucleoside triphosphate (R00331, EC 2.7.4.6). Catalysed by nucleoside-diphosphate kinase: Chro_2978.

## Lipoic acid biosynthesis, plants and bacteria, octanoyl-ACP => dihydrolipoyl-E2/H (module M00881, complete in this genome)
(1) Octanoyl-[acp] => [Lipoyl-carrier protein E2]-N6-octanoyl-L-lysine. Octanoyl-[acp] + Lipoyl-carrier protein E2 <=> [Lipoyl-carrier protein E2]-N6-octanoyl-L-lysine + Acyl-carrier protein (R12427, EC 2.3.1.181). Catalysed by lipoyl(octanoyl) transferase: Chro_2608.
(2) [Lipoyl-carrier protein E2]-N6-octanoyl-L-lysine => Enzyme N6-(dihydrolipoyl)lysine. [Lipoyl-carrier protein E2]-N6-octanoyl-L-lysine + [Fe-S] cluster scaffold protein carrying a [4Fe-4S]2+ cluster + 2 S-Adenosyl-L-methionine + 2 Reduced [2Fe-2S] ferredoxin + 8 H+ <=> Enzyme N6-(dihydrolipoyl)lysine + [Fe-S] cluster scaffold protein + 2 Hydrogen sulfide + 4 Fe2+ + 2 L-Methionine + 2 5'-Deoxyadenosine + 2 Oxidized [2Fe-2S] ferredoxin (R12423, EC 2.8.1.8). Catalysed by lipoyl synthase: Chro_0310, Chro_0653.
(3) From the substrate of step 1: Octanoyl-[acp] => [Glycine cleavage system H]-N6-octanoyl-L-lysine. Octanoyl-[acp] + Glycine cleavage system H <=> [Glycine cleavage system H]-N6-octanoyl-L-lysine + Acyl-carrier protein (R12428, EC 2.3.1.181). Catalysed by lipoyl(octanoyl) transferase: Chro_2608.
(4) [Glycine cleavage system H]-N6-octanoyl-L-lysine => Dihydrolipoylprotein. [Glycine cleavage system H]-N6-octanoyl-L-lysine + [Fe-S] cluster scaffold protein carrying a [4Fe-4S]2+ cluster + 2 S-Adenosyl-L-methionine + 2 Reduced [2Fe-2S] ferredoxin + 8 H+ <=> Dihydrolipoylprotein + [Fe-S] cluster scaffold protein + 2 Hydrogen sulfide + 4 Fe2+ + 2 L-Methionine + 2 5'-Deoxyadenosine + 2 Oxidized [2Fe-2S] ferredoxin (R12424, EC 2.8.1.8). Catalysed by lipoyl synthase: Chro_0310, Chro_0653.

## Cobalamin biosynthesis, anaerobic, uroporphyrinogen III => sirohydrochlorin => cobyrinate a,c-diamide (module M00924, partly present)
(1) Uroporphyrinogen III => Precorrin 2. 2 S-Adenosyl-L-methionine + Uroporphyrinogen III <=> 2 S-Adenosyl-L-homocysteine + Precorrin 2 (R03194, EC 2.1.1.107). Catalysed by uroporphyrin-III C-methyltransferase: Chro_5225; uroporphyrinogen III methyltransferase / synthase: Chro_2902.
(2) Precorrin 2 => Sirohydrochlorin. Reaction R03947. No gene is listed for this step.
(3) Sirohydrochlorin => Cobalt-sirohydrochlorin. Sirohydrochlorin + Cobalt ion <=> Cobalt-sirohydrochlorin + 2 H+ (R05807, EC 4.99.1.3). Catalysed by sirohydrochlorin cobaltochelatase: Chro_3008, Chro_5224.
(4) Cobalt-sirohydrochlorin => Cobalt-factor III. Cobalt-sirohydrochlorin + S-Adenosyl-L-methionine <=> Cobalt-factor III + S-Adenosyl-L-homocysteine (R05808, EC 2.1.1.151). Catalysed by precorrin-2/cobalt-factor-2 C20-methyltransferase: Chro_3049.
(5) Cobalt-factor III => Cobalt-precorrin 4. S-Adenosyl-L-methionine + Cobalt-factor III + Reduced acceptor <=> S-Adenosyl-L-homocysteine + Cobalt-precorrin 4 + Acceptor (R11580, EC 2.1.1.272). Catalysed by cobalt-precorrin 5A hydrolase / cobalt-factor III methyltransferase / precorrin-3B C17-methyltransferase: Chro_0454.
(6) Cobalt-precorrin 4 => Cobalt-precorrin 5A. Cobalt-precorrin 4 + S-Adenosyl-L-methionine <=> Cobalt-precorrin 5A + S-Adenosyl-L-homocysteine (R05810, EC 2.1.1.271). Catalysed by precorrin-4/cobalt-precorrin-4 C11-methyltransferase: Chro_4901.
(7) Cobalt-precorrin 5A => Cobalt-precorrin 5B. Cobalt-precorrin 5A + H2O <=> Cobalt-precorrin 5B + Acetaldehyde (R07772, EC 3.7.1.12). Catalysed by cobalt-precorrin 5A hydrolase / cobalt-factor III methyltransferase / precorrin-3B C17-methyltransferase: Chro_0454.
(8) Cobalt-precorrin 5B => Cobalt-precorrin 6. Cobalt-precorrin 5B + S-Adenosyl-L-methionine <=> Cobalt-precorrin 6 + S-Adenosyl-L-homocysteine (R07773, EC 2.1.1.195). Catalysed by cobalt-precorrin-5B (C1)-methyltransferase: Chro_4893.
(9) Cobalt-precorrin 6 => Cobalt-dihydro-precorrin 6. Cobalt-precorrin 6 + NADH + H+ <=> Cobalt-dihydro-precorrin 6 + NAD+ (R05812, EC 1.3.1.106). Catalysed by precorrin-6A/cobalt-precorrin-6A reductase: Chro_3373.
(10) Cobalt-dihydro-precorrin 6 => Cobalt-precorrin 7. Cobalt-dihydro-precorrin 6 + S-Adenosyl-L-methionine <=> Cobalt-precorrin 7 + S-Adenosyl-L-homocysteine + CO2 (R07774, EC 2.1.1.196). Catalysed by precorrin-6B C5,15-methyltransferase / cobalt-precorrin-6B C5,C15-methyltransferase: Chro_4978; cobalt-precorrin-6B (C15)-methyltransferase: Chro_0208.
(11) Cobalt-precorrin 7 => Cobalt-precorrin 8. Cobalt-precorrin 7 + S-Adenosyl-L-methionine <=> Cobalt-precorrin 8 + S-Adenosyl-L-homocysteine (R07775, EC 2.1.1.289). Catalysed by precorrin-6B C5,15-methyltransferase / cobalt-precorrin-6B C5,C15-methyltransferase: Chro_4978.
(12) Cobalt-precorrin 8 <=> Cobyrinate (R05814, EC 5.4.99.60). Catalysed by precorrin-8X/cobalt-precorrin-8 methylmutase: Chro_1234, Chro_4979, Chro_5334, Chro_5651.
(13) Cobyrinate => Cob(II)yrinate a,c diamide. Cobyrinate + 2 L-Glutamine + 2 ATP + 2 H2O <=> Cob(II)yrinate a,c diamide + 2 L-Glutamate + 2 ADP + 2 Orthophosphate (R05815, EC 6.3.5.11). Catalysed by cobyrinic acid a,c-diamide synthase: Chro_0753.

## Phylloquinone biosynthesis, chorismate (+ phytyl-PP) => phylloquinol (module M00932, partly present)
(1) Chorismate <=> Isochorismate (R01717, EC 5.4.4.2). Catalysed by menaquinone-specific isochorismate synthase: Chro_4084.
(2) Isochorismate => 2-Succinyl-5-enolpyruvyl-6-hydroxy-3-cyclohexene-1-carboxylate. Isochorismate + 2-Oxoglutarate <=> 2-Succinyl-5-enolpyruvyl-6-hydroxy-3-cyclohexene-1-carboxylate + CO2 (R08165, EC 2.2.1.9). Catalysed by 2-succinyl-5-enolpyruvyl-6-hydroxy-3-cyclohexene-1-carboxylate synthase: Chro_3067.
(3) 2-Succinyl-5-enolpyruvyl-6-hydroxy-3-cyclohexene-1-carboxylate => (1R,6R)-6-Hydroxy-2-succinylcyclohexa-2,4-diene-1-carboxylate. Reaction R08166. No gene is listed for this step.
(4) (1R,6R)-6-Hydroxy-2-succinylcyclohexa-2,4-diene-1-carboxylate => 2-Succinylbenzoate. 2-Succinylbenzoate + H2O <=> (1R,6R)-6-Hydroxy-2-succinylcyclohexa-2,4-diene-1-carboxylate (R04031, EC 4.2.1.113). Catalysed by o-succinylbenzoate synthase: Chro_4087.
(5) 2-Succinylbenzoate => 2-Succinylbenzoyl-CoA. ATP + 2-Succinylbenzoate + CoA <=> AMP + Diphosphate + 2-Succinylbenzoyl-CoA (R04030, EC 6.2.1.26). Catalysed by o-succinylbenzoate---CoA ligase: Chro_4088.
(6) 2-Succinylbenzoyl-CoA => 1,4-Dihydroxy-2-naphthoyl-CoA. 2-Succinylbenzoyl-CoA <=> 1,4-Dihydroxy-2-naphthoyl-CoA + H2O (R07263, EC 4.1.3.36). Catalysed by naphthoate synthase: Chro_5298.
(7) 1,4-Dihydroxy-2-naphthoyl-CoA => 1,4-Dihydroxy-2-naphthoate. 1,4-Dihydroxy-2-naphthoyl-CoA + H2O <=> 1,4-Dihydroxy-2-naphthoate + CoA (R07262, EC 3.1.2.28). Catalysed by 1,4-dihydroxy-2-naphthoyl-CoA hydrolase: Chro_4089.
(8) 1,4-Dihydroxy-2-naphthoate => 2-Carboxy-1,4-naphthoquinone. Reaction R12254. No gene is listed for this step.
(9) 2-Carboxy-1,4-naphthoquinone + Phytyl diphosphate => 2-Phytyl-1,4-naphthoquinone. Phytyl diphosphate + 2-Carboxy-1,4-naphthoquinone <=> 2-Phytyl-1,4-naphthoquinone + Diphosphate + CO2 (R12255, EC 2.5.1.130). Catalysed by 2-carboxy-1,4-naphthoquinone phytyltransferase: Chro_4086.
(10) 2-Phytyl-1,4-naphthoquinone => Demethylphylloquinol. 2-Phytyl-1,4-naphthoquinone + NADPH + H+ <=> Demethylphylloquinol + NADP+ (R11061, EC 1.6.5.12). Catalysed by demethylphylloquinone reductase: Chro_5076.
(11) Demethylphylloquinol => Phylloquinol. Demethylphylloquinol + S-Adenosyl-L-methionine <=> Phylloquinol + S-Adenosyl-L-homocysteine (R04994, EC 2.1.1.329). Catalysed by demethylphylloquinol methyltransferase: Chro_1764.

## Cobalamin biosynthesis, aerobic, uroporphyrinogen III => precorrin 2 => cobyrinate a,c-diamide (module M00925, partly present)
(1) Uroporphyrinogen III => Precorrin 2. Reaction R03194 (Chro_5225, Chro_2902), as in step 1 of module M00924.
(2) Precorrin 2 => Precorrin 3A. S-Adenosyl-L-methionine + Precorrin 2 <=> S-Adenosyl-L-homocysteine + Precorrin 3A + H+ (R03948, EC 2.1.1.130). Catalysed by precorrin-2/cobalt-factor-2 C20-methyltransferase: Chro_3049.
(3) Precorrin 3A => Precorrin 3B. Reaction R05217. No gene is listed for this step.
(4) Precorrin 3B => Precorrin 4. S-Adenosyl-L-methionine + Precorrin 3B <=> S-Adenosyl-L-homocysteine + Precorrin 4 (R05180, EC 2.1.1.131). Catalysed by cobalt-precorrin 5A hydrolase / cobalt-factor III methyltransferase / precorrin-3B C17-methyltransferase: Chro_0454.
(5) Precorrin 4 => Precorrin 5. S-Adenosyl-L-methionine + Precorrin 4 <=> S-Adenosyl-L-homocysteine + Precorrin 5 (R05181, EC 2.1.1.133). Catalysed by precorrin-4/cobalt-precorrin-4 C11-methyltransferase: Chro_4901.
(6) Precorrin 5 => Precorrin 6X. Reaction R05219. No gene is listed for this step.
(7) Precorrin 6X => Precorrin 6Y. Precorrin 6Y + NADP+ <=> Precorrin 6X + NADPH + H+ (R05150, EC 1.3.1.54). Catalysed by precorrin-6A/cobalt-precorrin-6A reductase: Chro_3373.
(8) Precorrin 6Y => Precorrin 8X. 2 S-Adenosyl-L-methionine + Precorrin 6Y <=> 2 S-Adenosyl-L-homocysteine + Precorrin 8X + CO2 (R05149, EC 2.1.1.132). Catalysed by precorrin-6B C5,15-methyltransferase / cobalt-precorrin-6B C5,C15-methyltransferase: Chro_4978.
(9) Precorrin 8X <=> Hydrogenobyrinate (R05177, EC 5.4.99.61). Catalysed by precorrin-8X/cobalt-precorrin-8 methylmutase: Chro_1234, Chro_4979, Chro_5334, Chro_5651.
(10) Hydrogenobyrinate => Hydrogenobyrinate a,c diamide. Hydrogenobyrinate + 2 L-Glutamine + 2 ATP + 2 H2O <=> Hydrogenobyrinate a,c diamide + 2 Orthophosphate + 2 L-Glutamate + 2 ADP (R05224, EC 6.3.5.9). Catalysed by cobyrinic acid a,c-diamide synthase: Chro_0753.
(11) Hydrogenobyrinate a,c diamide => Cob(II)yrinate a,c diamide. Hydrogenobyrinate a,c diamide + Cobalt ion + ATP + H2O <=> Cob(II)yrinate a,c diamide + Orthophosphate + ADP + H+ (R05227, EC 6.6.1.2). Catalysed by cobaltochelatase CobN: Chro_0274.

## Riboflavin biosynthesis, plants and bacteria, GTP => riboflavin/FMN/FAD (module M00125, partly present)
(1) GTP => 2,5-Diamino-6-(5-phospho-D-ribosylamino)pyrimidin-4(3H)-one. GTP + 4 H2O <=> Formate + 2,5-Diamino-6-(5-phospho-D-ribosylamino)pyrimidin-4(3H)-one + 2 Orthophosphate (R00425, EC 3.5.4.25). Catalysed by 3,4-dihydroxy 2-butanone 4-phosphate synthase / GTP cyclohydrolase II: Chro_4461.
(2) 2,5-Diamino-6-(5-phospho-D-ribosylamino)pyrimidin-4(3H)-one => 5-Amino-6-(5'-phosphoribosylamino)uracil. 2,5-Diamino-6-(5-phospho-D-ribosylamino)pyrimidin-4(3H)-one + H2O <=> 5-Amino-6-(5'-phosphoribosylamino)uracil + Ammonia (R03459, EC 3.5.4.26). Catalysed by diaminohydroxyphosphoribosylaminopyrimidine deaminase / 5-amino-6-(5-phosphoribosylamino)uracil reductase: Chro_4061.
(3) 5-Amino-6-(5'-phosphoribosylamino)uracil => 5-Amino-6-(5'-phospho-D-ribitylamino)uracil. 5-Amino-6-(5'-phospho-D-ribitylamino)uracil + NADP+ <=> 5-Amino-6-(5'-phosphoribosylamino)uracil + NADPH + H+ (R03458, EC 1.1.1.193). Catalysed by diaminohydroxyphosphoribosylaminopyrimidine deaminase / 5-amino-6-(5-phosphoribosylamino)uracil reductase: Chro_4061.
(4) 5-Amino-6-(5'-phospho-D-ribitylamino)uracil => 5-Amino-6-(1-D-ribitylamino)uracil. Reaction R07280. No gene is listed for this step.
(5) New starting compound: D-Ribulose 5-phosphate => L-3,4-Dihydroxybutan-2-one 4-phosphate. D-Ribulose 5-phosphate <=> L-3,4-Dihydroxybutan-2-one 4-phosphate + Formate (R07281, EC 4.1.99.12). Catalysed by 3,4-dihydroxy 2-butanone 4-phosphate synthase / GTP cyclohydrolase II: Chro_4461.
(6) 5-Amino-6-(1-D-ribitylamino)uracil + L-3,4-Dihydroxybutan-2-one 4-phosphate => 6,7-Dimethyl-8-(D-ribityl)lumazine. 5-Amino-6-(1-D-ribitylamino)uracil + L-3,4-Dihydroxybutan-2-one 4-phosphate <=> 6,7-Dimethyl-8-(D-ribityl)lumazine + 2 H2O + Orthophosphate (R04457, EC 2.5.1.78). Catalysed by 6,7-dimethyl-8-ribityllumazine synthase: Chro_4135.
(7) 6,7-Dimethyl-8-(D-ribityl)lumazine => Riboflavin. 2 6,7-Dimethyl-8-(D-ribityl)lumazine <=> Riboflavin + 5-Amino-6-(1-D-ribitylamino)uracil (R00066, EC 2.5.1.9). Catalysed by riboflavin synthase: Chro_0979.
(8) Riboflavin => FMN. ATP + Riboflavin <=> ADP + FMN (R00549, EC 2.7.1.26). Catalysed by riboflavin kinase / FMN adenylyltransferase: Chro_2066.
(9) FMN => FAD. ATP + FMN <=> Diphosphate + FAD (R00161, EC 2.7.7.2). Catalysed by riboflavin kinase / FMN adenylyltransferase: Chro_2066.

## Cobalamin biosynthesis, cobyrinate a,c-diamide => cobalamin (module M00122, partly present)
(1) Cob(II)yrinate a,c diamide => Adenosyl cobyrinate a,c diamide. 2 ATP + 2 Cob(II)yrinate a,c diamide + [Reduced NADPH---hemoprotein reductase] <=> 2 Triphosphate + 2 Adenosyl cobyrinate a,c diamide + [Oxidized NADPH---hemoprotein reductase] (R12184, EC 2.5.1.17). Catalysed by cob(I)alamin adenosyltransferase: Chro_0249; cob(I)alamin adenosyltransferase: Chro_2387, Chro_2546.
(2) Adenosyl cobyrinate a,c diamide => Adenosyl cobyrinate hexaamide. Adenosyl cobyrinate a,c diamide + 4 L-Glutamine + 4 ATP + 4 H2O <=> Adenosyl cobyrinate hexaamide + 4 L-Glutamate + 4 Orthophosphate + 4 ADP (R05225, EC 6.3.5.10). Catalysed by adenosylcobyric acid synthase: Chro_5552.
(3) Adenosyl cobyrinate hexaamide => Adenosyl cobinamide. ATP + Adenosyl cobyrinate hexaamide + (R)-1-Aminopropan-2-ol <=> ADP + Orthophosphate + Adenosyl cobinamide (R07302, EC 6.3.1.10). Catalysed by adenosylcobinamide-phosphate synthase: Chro_4985.
